ModelinRefCondition_btn (SystemsBioinformatics/cbmpy): Carotenoid biosynthesis
Organism: an organism or community that the file does not name
13 reactions.
The model file names no subsystems; reactions are grouped by the subsystem or pathway that their identifiers have in BiGG, VMH, KEGG or MetaCyc, so a group may be only a fragment of its pathway.

1. Geranylgeranyl-diphosphate_geranylgeranyl-diphosphate geranylgeranyltransferase (PHYTES), EC 2.5.1.32, 2.5.1.99
   2 Geranylgeranyl diphosphate → Diphosphate + Prephytoene diphosphate  (cytosol)

2. prephytoene diphosphate_geranylgeranyl-diphosphategeranylgeranyltransferase (PHYTES2)
   Prephytoene diphosphate → Diphosphate + Phytoene  (cytosol)

3. Phytoene dehydrogenase (PHYTEDH1)
   NAD+ + Phytoene → H+ + NADH + Phytofluene  (cytosol)

4. Phytofluene dehydrogenase(2) (PHYTFDH2)
   NADP+ + Phytofluene → H+ + NADPH + zeta-Carotene  (cytosol)

5. zeta-carotene desaturase (ZCAROTDH1)
   H+ + O2 + NADPH + zeta-Carotene → 2 H2O + NADP+ + Neurosporene  (cytosol)

6. zeta-carotene desaturase(2) (ZCAROTDH2)
   H+ + O2 + NADPH + Neurosporene → 2 H2O + NADP+ + Lycopene  (cytosol)

7. Lycopene cyclase (LYCOPC), EC 5.5.1.19
   Lycopene → gamma-Carotene  (cytosol)

8. gamma carotene bcyclase (GCATENEC), EC 5.5.1.19
   gamma-Carotene → beta-Carotene  (cytosol)

9. beta-carotene ketolase (BCAROKE), EC 1.13.99, 1.14.99
   O2 + beta-Carotene → H2O + Echinenone  (cytosol)

10. beta-carotene hydroxylase (BCAROHX)
   H+ + O2 + NADPH + beta-Carotene → H2O + NADP+ + beta-Cryptoxanthin  (cytosol)

11. beta-carotene hydroxylase (BCAROHX2)
   H+ + O2 + NADPH + beta-Cryptoxanthin → H2O + NADP+ + Zeaxanthin  (cytosol)

12. Phytofluene dehydrogenase (PHYTFDH1)
   NAD+ + Phytofluene → H+ + NADH + zeta-Carotene  (cytosol)

13. Phytoene dehydrogenase(2) (PHYTEDH2)
   NADP+ + Phytoene → H+ + NADPH + Phytofluene  (cytosol)